One subsystem of buteonis_protein (tomstoten/bionetwork_project), a genome-scale metabolic model of an organism or community that the file does not name: 21 reactions and 27 genes.
The model file names no subsystems; reactions are grouped by the subsystem or pathway that their identifiers have in BiGG, VMH, KEGG or MetaCyc, so a group may be only a fragment of its pathway.
Identifiers like mbc:MYB_02065 are KEGG genes, often of other species, which seem to stand in for this genome's matching genes.

reaction | equation | compartment | EC | gene rule | PMID
L-Tyrosine:tRNA(Tyr) ligase (AMP-forming) | L-Tyrosine + tRNA(Tyr) + ATP <-> L-Tyrosyl-tRNA(Tyr) + PPi + AMP + H+ | cytosol | 6.1.1.1 | mbc:MYB_02065 or mgly:NCTC10194_00077 | -
Aspartyl-tRNA synthetase | L-Aspartate + tRNA(Asp) + ATP <-> L-Aspartyl-tRNA(Asp) + PPi + AMP + H+ | cytosol | 6.1.1.12, 6.1.1.23 | mgly:NCTC10194_00391 | -
Alanine---Trna Ligase | L-Alanine + tRNA(Ala) + ATP <-> L-Alanyl-tRNA + PPi + AMP + H+ | cytosol | 6.1.1.7 | mgly:NCTC10194_00585 | -
Glycine:tRNA(Gly) ligase (AMP-forming) | tRNA(Gly) + ATP + Glycine <-> Glycyl-tRNA(Gly) + PPi + AMP + H+ | cytosol | 6.1.1.14 | mgly:NCTC10194_00235 | -
L-Leucine:tRNA(Leu) ligase (AMP-forming) | L-Leucine + tRNA(Leu) + ATP <-> L-Leucyl-tRNA + PPi + AMP + H+ | cytosol | 6.1.1.4 | mgly:NCTC10194_00495 | -
L-Serine:tRNA(Ser) ligase (AMP-forming) | tRNA(Ser) + ATP + L-Serine <-> L-Seryl-tRNA(Ser) + PPi + AMP + 2 H+ | cytosol | 6.1.1.11 | mgly:NCTC10194_00055 | -
Asparaginyl-Trna Synthetase, Miotchondrial | tRNA(Asn) + ATP + L-Asparagine <-> PPi + AMP + H+ + Asn-tRNA(Asn) | cytosol | 6.1.1.22 | mgly:NCTC10194_00473 | -
Asp-tRNA(Asn):L-glutamine amido-ligase (ADP-forming) | Asn-tRNA(Asn) + ADP + Phosphate + L-Glutamate + 2 H+ <-> Asp-tRNA(Asn) + H2O + ATP + L-Glutamine | cytosol | 6.3.5.6 | mgly:NCTC10194_00295 or mfr:MFE_01180 or mgb:VO56_02325 | -
Glu-Trna(Gln):L-Glutamine Amido-Ligase(Adp-Forming) | Glu-tRNA(Gln) + H2O + ATP + L-Glutamine <-> Gln-tRNA(Gln) + ADP + Phosphate + L-Glutamate + H+ | cytosol | 6.3.5.7 | mgly:NCTC10194_00295 or mfr:MFE_01180 or mgb:VO56_02325 | -
Glutamate-Trna Ligase (Glutamyl-Trna Synthetase) (Glurs), Putative | tRNA(Gln) + ATP + L-Glutamate <-> PPi + AMP + Glu-tRNA(Gln) | cytosol | 6.1.1.24 | mgb:VO56_02565 | -
L-Phenylalanine:tRNA(Ala) ligase (AMP-forming) | L-Phenylalanine + tRNA(Phe) + ATP <-> L-Phenylalanyl-tRNA(Phe) + PPi + AMP + H+ | cytosol | 6.1.1.20 | mgly:NCTC10194_00550 or miw:EER00_02790 or mgly:NCTC10194_00552 | -
L-Lysine:tRNALys ligase (AMP-forming) | tRNA(Lys) + ATP + L-Lysine <-> L-Lysyl-tRNA + PPi + AMP | cytosol | 6.1.1.6 | mgly:NCTC10194_00018 | -
Histidyl-tRNA synthetase | L-Histidine + tRNA(His) + ATP <-> L-Histidyl-tRNA(His) + PPi + AMP + H+ | cytosol | 6.1.1.21 | mgly:NCTC10194_00392 | -
L-Proline:tRNA(Pro) ligase (AMP-forming) | tRNA(Pro) + L-Proline + ATP <-> L-Prolyl-tRNA(Pro) + PPi + AMP + 2 H+ | cytosol | 6.1.1.15 | mgly:NCTC10194_00511 | -
L-Tryptophan -tRNA(Trp) ligase (AMP-forming) | L-Tryptophan + tRNA(Trp) + ATP <-> L-Tryptophanyl-tRNA(Trp) + PPi + AMP + H+ | cytosol | 6.1.1.2 | mgb:VO56_00315 | -
L-Threonine:tRNA(Thr) ligase (AMP-forming) | L-Threonine + tRNA(Thr) + ATP <-> L-Threonyl-tRNA(Thr) + PPi + AMP + 2 H+ | cytosol | 6.1.1.3 | mgly:NCTC10194_00478 | -
L-Cysteine:tRNA(Cys) ligase (AMP-forming) | tRNA(Cys) + ATP + L-Cysteine <-> L-Cysteinyl-tRNA(Cys) + PPi + AMP + H+ | cytosol | 6.1.1.16 | mck:AXW82_01950 or mpu:MYPU_1770 | -
L-Valine:tRNAVal ligase (AMP-forming) | L-Valine + tRNA(Val) + ATP <-> L-Valyl-tRNA(Val) + PPi + AMP + H+ | cytosol | 6.1.1.9 | mgly:NCTC10194_00133 or mcan:MCAN360_0495 | -
L-Methionine:tRNAMet ligase (AMP-forming) | tRNA(Met) + ATP + L-Methionine <-> PPi + AMP + H+ + L-Methionyl-tRNA | cytosol | 6.1.1.10 | mgly:NCTC10194_00167 | -
Isoleucyl-tRNA synthetase | L-Isoleucine + tRNA(Ile) + ATP <-> L-Isoleucyl-tRNA(Ile) + PPi + AMP + H+ | cytosol | 6.1.1.5 | mgly:NCTC10194_00112 | -
Arginyl-tRNA synthetase | tRNA(Arg) + ATP + L-Arginine <-> L-Arginyl-tRNA + PPi + AMP + H+ | cytosol | 6.1.1.19 | mgly:NCTC10194_00265 | -

Genes: mbc:MYB_02065, mgly:NCTC10194_00077, mgly:NCTC10194_00391, mgly:NCTC10194_00585, mgly:NCTC10194_00235, mgly:NCTC10194_00495, mgly:NCTC10194_00055, mgly:NCTC10194_00295, mfr:MFE_01180, mgb:VO56_02325, mgly:NCTC10194_00473, mgly:NCTC10194_00550, miw:EER00_02790, mgly:NCTC10194_00552, mgly:NCTC10194_00018, mgly:NCTC10194_00392, mgly:NCTC10194_00511, mgb:VO56_00315, mgly:NCTC10194_00478, mck:AXW82_01950, mpu:MYPU_1770, mgly:NCTC10194_00133, mcan:MCAN360_0495, mgb:VO56_02565, mgly:NCTC10194_00167, mgly:NCTC10194_00112, mgly:NCTC10194_00265

Subsystem: Aminoacyl-tRNA biosynthesis